SRR9220656.asm1 (Gibbons-Lab/2021_microbiome_course_data), a genome-scale metabolic model of an organism or community that the file does not name: subsystems with one or two reactions
The model file names no subsystems; reactions are grouped by the subsystem or pathway that their identifiers have in BiGG, VMH, KEGG or MetaCyc, so a group may be only a fragment of its pathway.

Alternate Carbon
1. 1,3-propanediol dehydrogenase (13PPDH2_1)
   H+ + L-Lactaldehyde + Nicotinamide adenine dinucleotide phosphate - reduced ⇌ 1,3-Propanediol + Nicotinamide adenine dinucleotide phosphate  (cytosol)
   Genes: k141_198_6
2. Manose epimerase (MANE)
   D-Mannose ⇌ D-Glucose  (cytosol)
   Genes: k141_73_9

Pantothenate and CoA biosynthesis
1. 2-dehydropantoate formaldehyde-lyase (3-methyl-2-oxobutanoate-forming) (2DHPFALDL), EC 2.1.2.11, 4.1.2.12
   2-Dehydropantoate ⇌ 3-Methyl-2-oxobutanoate + Formaldehyde  (cytosol)
   Genes: k141_196_159
2. Pantoate---beta-alanine ligase (PBAL), EC 6.3.2.1
   Beta-Alanine + ATP + (R)-Pantoate → AMP + H+ + (R)-Pantothenate + Diphosphate  (cytosol)
   Genes: k141_196_158

Ubiquinone and other terpenoid-quinone biosynthesis
1. 2 succinyl 6 hydroxy 2 4 cyclohexadiene 1 carboxylate synthase (2S6HCCi), EC 2.2.1.9, 2.5.1.64, 4.1.1.71, 4.1.3.-, 4.2.99.20
   2-Oxoglutarate + H+ + Isochorismate ⇌ 2-Succinyl-6-hydroxy-2,4-cyclohexadiene-1-carboxylate + CO2 + Pyruvate  (cytosol)
   Genes: k141_120_208
2. R05611 (OPP)
   All-trans-Heptaprenyl diphosphate + Isopentenyl diphosphate → All-trans-Octaprenyl diphosphate + Diphosphate  (cytosol)
   Genes: k141_198_170

Alanine, aspartate and glutamate metabolism
1. 3-Aminopropanoate 2-oxoglutarate aminotransferase (3A2OA)
   2-Oxoglutarate + Beta-Alanine ⇌ L-Glutamate + Malonate semialdehyde  (cytosol)
   Genes: k141_125_336 or k141_28_52

Aromatic Compounds Degradation, B Ketoadipate pathway
1. 3-oxoadipate CoA-transferase (3OADPCOAT), EC 2.8.3.6
   3-Oxoadipate + Succinyl-CoA → 3-Oxoadipyl-CoA + Succinate  (cytosol)
   Genes: k141_116_29 and k141_116_30

Benzoate degradation
1. 3-oxoadipyl-CoA thiolase (3OXCOAT), EC 2.3.1.16, 2.3.1.174
   Coenzyme A + 3-Oxoadipyl-CoA → Acetyl-CoA + Succinyl-CoA  (cytosol)
   Genes: k141_100_6 or k141_125_156

Urea cycle and metabolism of amino groups
1. 4-Aminobutyraldehyde:NAD+ oxidoreductase (4ABUTD), EC 1.2.1.3
   4-Aminobutanal + H2O + Nicotinamide adenine dinucleotide phosphate ⇌ 4-Aminobutanoate + 2 H+ + Nicotinamide adenine dinucleotide phosphate - reduced  (cytosol)
   Genes: k141_142_135 or k141_44_44

Cofactor and Prosthetic Group Biosynthesis, Thiamine Metabolism
1. 4 hydroxy benzyl alcohol dehydrogenase (4HBADH)
   4-Hydroxy-benzyl alcohol + Nicotinamide adenine dinucleotide ⇌ 4-Hydroxybenzaldehyde + H+ + Nicotinamide adenine dinucleotide - reduced  (cytosol)

PHB byosynthesis
1. Acetoacetyl CoA reductase (AACOAR_syn), EC 1.1.1.36
   Acetoacetyl-CoA + H+ + Nicotinamide adenine dinucleotide phosphate - reduced ⇌ (R)-3-Hydroxybutyryl-CoA + Nicotinamide adenine dinucleotide phosphate  (cytosol)
   Genes: k141_34_40

Aminosugars metabolism
1. Phosphoacetylglucosamine mutase (ACGAMPM), EC 5.4.2.3
   N-Acetyl-D-glucosamine 6-phosphate ⇌ N-Acetyl-D-glucosamine 1-phosphate  (cytosol)
   Genes: k141_198_159

Amino acid metabolism: Valine, Leucine and Isoleucine biosynthesis
1. Acetolactate synthase (step 2) (ACLSb)
   2-(alpha-Hydroxyethyl)thiamine diphosphate + Pyruvate → (S)-2-Acetolactate + Thiamine diphosphate  (cytosol)
   Genes: k141_196_104 or k141_196_105 or k141_196_138

Alternate Carbon, Butanediol Metabolism
1. Acetoin dehydrogenase (ACTD2)
   R Acetoin + Coenzyme A + Nicotinamide adenine dinucleotide → Acetaldehyde + Acetyl-CoA + H+ + Nicotinamide adenine dinucleotide - reduced  (cytosol)
   Genes: k141_115_115 or k141_196_140

Vitamins & Cofactor Biosynthesis
1. MNXR85327 (ADOCBIAH), EC 3.5.1.90
   Adenosyl cobinamide + H2O ⇌ Adenosyl-cobyric acid + 1-Aminopropan-2-ol  (cytosol)

Thiamine metabolism
1. 4 amino 5 hydroxymethyl 2 methylpyrimidine synthetase (AHMMPS)
   5-amino-1-(5-phospho-D-ribosyl)imidazole + 2 H+ → 4-Amino-5-hydroxymethyl-2-methylpyrimidine + Glycolaldehyde + Phosphate  (cytosol)
   Genes: k141_207_13
2. Thiazole synthesis from xylulose (THZSN_1)
   L-Cysteine + 1-deoxy-D-xylulose + Oxidized ferredoxin + L-Tyrosine → 4-Hydroxy-benzyl alcohol + 4-Methyl-5-(2-hydroxyethyl)-thiazole + CO2 + Reduced ferredoxin + H2O + 2 H+ + Ammonium + Pyruvate  (cytosol)
   Genes: k141_207_17

Coenzymes and prosthetic groups
1. 4 amino 5 hydroxymethyl 2 methylpyrimidine synthetase (AHMMPS_1)
   5-amino-1-(5-phospho-D-ribosyl)imidazole + H2O → 4-Amino-5-hydroxymethyl-2-methylpyrimidine + Glycolaldehyde + 0.5 O2 + Phosphate  (cytosol)
   Genes: k141_207_13
2. Biotin synthase (BTS_1), EC 2.8.1.6
   Dethiobiotin + 2 Sulfur → Biotin + Hydrogen sulfide  (cytosol)
   Genes: k141_115_31

IMP Biosynthesis
1. Phosphoribosylaminoimidazole carboxylase (AIRCr), EC 4.1.1.21
   5-amino-1-(5-phospho-D-ribosyl)imidazole + CO2 ⇌ 5-amino-1-(5-phospho-D-ribosyl)imidazole-4-carboxylate + H+  (cytosol)
   Genes: k141_104_12 or (k141_104_11 and k141_104_12)

Stickland Reaction
1. Branched-chain-amino-acid transaminase (ILETA2)
   (S)-3-Methyl-2-oxopentanoate + L-Glutamate ⇌ 2-Oxoglutarate + L-Isoleucine  (cytosol)
   Genes: k141_100_74
2. D-alanine transaminase (ALATA_D), EC 2.6.1.21
   2-Oxoglutarate + D-Alanine ⇌ D-Glutamate + Pyruvate  (cytosol)
   Genes: k141_100_74 or k141_120_127

Ubiquinone Biosynthesis
1. S-adenosylmethione:2-demthylmenaquinone methyltransferase (menaquinone 8) (AMMQT8)
   2-Demethylmenaquinone 8 + S-Adenosyl-L-methionine + H+ → S-Adenosyl-L-homocysteine + Menaquinol 8  (cytosol)
   Genes: k141_100_16

beta-Alanine metabolism
1. Nalpha-(beta-alanyl)-L-histidine hydrolase IR (NBAHH_ir)
   L-Carnosine + H2O → Beta-Alanine + L-Histidine  (cytosol)
   Genes: k141_161_73
2. B alanine pyruvate aminotransferase (APATr), EC 2.6.1.18
   Beta-Alanine + Pyruvate ⇌ L-Alanine + Malonate semialdehyde  (cytosol)
   Genes: k141_115_32

Cofactor and Prosthetic Group Biosynthesis, Pantothenate and CoA Biosynthesis
1. ATP:pantetheine-4'-phosphate adenylyltransferase (APPAT), EC 2.7.7.3
   ATP + H+ + Pantetheine 4'-phosphate → Dephospho-CoA + Diphosphate  (cytosol)
   Genes: k141_90_23

Urea cycle/amino group metabolism
1. Arginase (ARGN), EC 3.5.3.1
   L-Arginine + H2O → Ornithine + Urea  (cytosol)
   Genes: k141_125_40

ARG transport
1. Arginine/ornithine antiporter (ARGORNt7)
   L-Arginine [extracellular space] + Ornithine [cytosol] ⇌ L-Arginine [cytosol] + Ornithine [extracellular space]
   Genes: k141_19_7

Alternate Carbon and Nitrogen source, Ectoine Metabolism
1. DABA aminotransferase (DABAAT2)
   L-2,4-Diaminobutanoate + 2-Oxoglutarate + H+ ⇌ L-Aspartate 4-semialdehyde + L-Glutamate  (cytosol)
   Genes: k141_28_52
2. L aspartate semialdehyde dehydrogenase  NADP (ASPSALy)
   L-Aspartate 4-semialdehyde + H2O + Nicotinamide adenine dinucleotide phosphate → L-Aspartate + 2 H+ + Nicotinamide adenine dinucleotide phosphate - reduced  (cytosol)
   Genes: k141_125_337

ROS Detoxification
1. Catalase (CAT), EC 1.11.1.21, 1.11.1.6
   2 Hydrogen peroxide → 2 H2O + O2  (cytosol)
   Genes: k141_142_121 or k141_73_113
2. Superoxide dismutase (SPODM), EC 1.15.1.1
   2 H+ + 2 Superoxide anion → Hydrogen peroxide + O2  (cytosol)
   Genes: k141_142_46 or k141_73_37

Glycerolipid Synthesis
1. CDAPPA HP (CDAPPA_HP), EC 3.6.1.26
   CDP-Diacylglycerol Hp specific + H2O → CMP + 2 H+ + Phosphatidic acid Hp specific  (cytosol)
   Genes: k141_73_85
2. DASYN HP (DASYN_HP), EC 2.7.7.41
   CTP + H+ + Phosphatidic acid Hp specific ⇌ CDP-Diacylglycerol Hp specific + Diphosphate  (cytosol)
   Genes: k141_196_198

Other Amino Acid Metabolism
1. Choline dehydrogenase (CHOLD), EC 1.1.1.1
   Choline + Nicotinamide adenine dinucleotide → Betaine aldehyde + H+ + Nicotinamide adenine dinucleotide - reduced  (cytosol)
   Genes: k141_199_179 or k141_21_20 or k141_44_45
2. NH4OH dissociation (NH4OHDs)
   H+ + Ammonium hydroxide ⇌ H2O + Ammonium  (cytosol)

Carbon metabolism
1. MNXR26399 (COCO2)
   Carbon monoxide + 2 Oxidized ferredoxin + H2O ⇌ CO2 + 2 Reduced ferredoxin + 2 H+  (cytosol)
   Genes: k141_125_117 and k141_125_119

Sulfite metabolism
1. Cyanide sulfurtransferase (CYANST), EC 2.8.1.1
   Hydrogen cyanide + Thiosulfate → H+ + Sulfite + Thiocyanate  (cytosol)
   Genes: k141_125_330 or k141_142_146 or k141_1_73 or k141_57_132
2. 3-Mercaptopyruvate:Cyanide Sulfurtransferase (HMR_6515)
   Mercaptopyruvate + Sulfite → Pyruvate + Thiosulfate  (cytosol)
   Genes: k141_142_146

UTP/CTP de novo Synthesis
1. DHORD3, EC 1.3.3.1
   (S)-Dihydroorotate + Menaquinone 6 → Menaquinol 6 + Orotate  (cytosol)
   Genes: k141_149_122

Alternate Carbon, Ascorbate and Aldarate Metabolism
1. 2 5 diketo D gluconate reductase (DKGLCNR3)
   2,5-diketo-D-gluconate + H+ + Nicotinamide adenine dinucleotide phosphate - reduced → 2-Dehydro-D-gluconate + Nicotinamide adenine dinucleotide phosphate  (cytosol)
   Genes: k141_137_28

Methionine Salvage
1. Enolase-phosphatase E1 (ENOPH), EC 3.1.3.77
   2,3-diketo-5-methylthio-1-phosphopentane + H2O → 1,2-Dihydroxy-5-(methylthio)pent-1-en-3-one + Phosphate  (cytosol)

Methane metabolism
1. Formate dehydrogenase (FDH), EC 1.2.1.2
   Formate + Nicotinamide adenine dinucleotide → CO2 + Nicotinamide adenine dinucleotide - reduced  (cytosol)
   Genes: k141_0_120 or k141_118_57 or k141_120_21 or k141_199_178 or k141_19_24 or (k141_118_57 and k141_73_27) or (k141_73_22 and k141_73_23 and k141_73_24 and k141_73_25)

Photosynthesis
1. Ferredoxin---NADP+ reductase (FNOR), EC 1.18.1.2
   2 Reduced ferredoxin + H+ + Nicotinamide adenine dinucleotide phosphate ⇌ 2 Oxidized ferredoxin + Nicotinamide adenine dinucleotide phosphate - reduced  (cytosol)
   Genes: k141_115_117 or (k141_115_117 and k141_149_120)

Cholesterol metabolism
1. Farnesyltranstransferase (FRTT), EC 2.5.1.29
   Farnesyl diphosphate + Isopentenyl diphosphate → Geranylgeranyl diphosphate + Diphosphate  (cytosol)
   Genes: k141_196_196 or k141_198_170 or k141_199_72

Putative Transporters
1. D-glucarate transport via proton symport, reversible (GLCRt2r)
   D-Glucarate [extracellular space] + H+ [extracellular space] → D-Glucarate [cytosol] + H+ [cytosol]
   Genes: k141_125_209
2. 4-aminobutyrate/glutamate antiport (GLUABUTt7)
   4-Aminobutanoate [cytosol] + L-Glutamate [extracellular space] ⇌ 4-Aminobutanoate [extracellular space] + L-Glutamate [cytosol]
   Genes: k141_27_2

Glucan Metabolism
1. Glucan hydrolysis by beta-1,4- and beta-1,3 glucosidase (GLS)
   Beta-1,3/1,4-glucan (Barley, n=4, Glc beta1->3,4 Glc) + 3 H2O → 4 D-Glucose  (cytosol)
   Genes: k141_116_118
2. Glucan hydrolysis by beta-1,4- and beta-1,3 glucosidase (GLS2)
   Beta-1,3/1,4-glucan (Barley, n=6, Glc beta1->3,4 Glc) + 5 H2O → 6 D-Glucose  (cytosol)
   Genes: k141_116_118

Calvin cycle/Pentose phosphate pathway
1. Glyoxalase I; Ni-dependent (GLYOX_1), EC 4.4.1.5
   (R)-S-Lactoylglutathione ⇌ Reduced glutathione + Methylglyoxal  (cytosol)
   Genes: k141_142_41

Hydrogen production
1. Bidirectional [NiFe] Hydrogenase (H2ASE_syn), EC 1.12.1.3, 1.12.1.5
   H+ + Nicotinamide adenine dinucleotide phosphate - reduced ⇌ Hydrogen + Nicotinamide adenine dinucleotide phosphate  (cytosol)
   Genes: k141_120_192 and k141_149_95

Phenylacetyl-CoA pathway
1. 3-hydroxyadipyl-CoA dehydrogenase (HADPCOADH)
   (3S)-3-Hydroxyadipyl-CoA → Hydrogen + 3-Oxoadipyl-CoA  (cytosol)
   Genes: k141_125_65

Teichoic acid biosynthesis
1. Trans-hexaprenyltranstransferase (HEXTT), EC 2.5.1.-
   All trans Hexaprenyl diphosphate + Isopentenyl diphosphate → All-trans-Heptaprenyl diphosphate + Diphosphate  (cytosol)
   Genes: k141_198_170

Tyrosine metabolism
1. 2-hydroxyhepta-2,4-diene-1,7-dioate isomerase (HHDDI)
   2-Hydroxyhepta-2-4-dienedioate ⇌ 2-Oxohept-3-ene-1,7-dioate  (cytosol)
   Genes: k141_53_26
2. 2-oxo-hept-3-ene-1,7-dioate hydratase (OHEDH), EC 4.2.1.-
   2-Oxohept-3-ene-1,7-dioate + H2O → 2,4-Dihydroxyhept-2-enedioate  (cytosol)
   Genes: k141_53_30

Transport of unknown mechanism
1. IBTOLt
   Isobutanol [cytosol] → Isobutanol [extracellular space]
2. Inorganic phosphate exchange, diffusion (PIt)
   Phosphate [cytosol] → Phosphate [extracellular space]
   Genes: k141_157_18

Citrate cycle (TCA cycle)
1. Isocitrate dehydrogenase (NAD) (ICDHx), EC 1.1.1.286, 1.1.1.41
   Isocitrate + Nicotinamide adenine dinucleotide ⇌ 2-Oxoglutarate + CO2 + Nicotinamide adenine dinucleotide - reduced  (cytosol)
   Genes: k141_29_14

Fatty acid elongation
1. B-ketoacyl synthetase (palmitate, n-C16:0) (KAS8), EC 2.3.1.41, 2.3.1.85
   Acetyl-CoA + 20 H+ + 7 Malonyl CoA + 14 Nicotinamide adenine dinucleotide phosphate - reduced → 7 CO2 + 8 Coenzyme A + 6 H2O + Hexadecanoate (n-C16:0) + 14 Nicotinamide adenine dinucleotide phosphate  (cytosol)
   Genes: k141_142_364 or (k141_121_1 and k141_121_5) or (k141_121_1 and k141_121_3 and k141_121_4 and k141_28_38) or (k141_121_1 and k141_121_3 and k141_121_4 and k141_121_5 and k141_142_8 and k141_196_203)

Laminarine Metabolism
1. Laminaribiase (LMN2)
   H2O + Laminaribiose → 2 D-Glucose  (cytosol)
   Genes: k141_116_118

Membrane Metabolism
1. MCBTS3
   ATP + (R)-3-Hydroxybutanoate + 2 L-Lysine + 2 Nicotinamide adenine dinucleotide phosphate + 3.5 O2 + Octanoyl-CoA (n-C8:0CoA) + Salicylate + L-Serine → ADP + Carboxymycobactin T (R=8 carbon, final carbon is carboxyl group) + CO2 + Coenzyme A + 5 H2O + 2 H+ + 2 Nicotinamide adenine dinucleotide phosphate - reduced + Phosphate  (cytosol)
   Genes: k141_115_203 and k141_142_363 and k141_142_364 and k141_142_367

Cofactor and Prosthetic Group Biosynthesis, Terpenoid backbone biosynthesis
1. 2-C-methyl-D-erythritol 4-phosphate cytidylyltransferase (MEPCT_1)
   2-C-methyl-D-erythritol 4-phosphate + CTP + H+ → 4-(cytidine 5'-diphospho)-2-C-methyl-D-erythritol + Diphosphate  (cytosol)
   Genes: k141_125_252

Inositol phosphate metabolism
1. Myo Inositol 1 phosphate synthase (MI1PS), EC 5.5.1.4
   D-Glucose 6-phosphate → 1D-myo-Inositol 1-phosphate  (cytosol)
   Genes: k141_120_116

1 2 Propanediol Catabolism
1. Methylmalonate-semialdehyde dehydrogenase (propanol) (MMSAD2), EC 1.2.1.87
   Coenzyme A + Nicotinamide adenine dinucleotide + Propanal → H+ + Nicotinamide adenine dinucleotide - reduced + Propanoyl-CoA  (cytosol)
   Genes: k141_120_54 or k141_199_136

Inositol Metabolism
1. Methylmalonate-semialdehyde dehydrogenase (malonic semialdehyde) (MMSAD3), EC 1.2.1.18, 1.2.1.27
   Coenzyme A + Malonate semialdehyde + Nicotinamide adenine dinucleotide → Acetyl-CoA + CO2 + Nicotinamide adenine dinucleotide - reduced  (cytosol)
   Genes: k141_120_54

Mannitol Metabolism
1. Mannitol dehydrogenase (fructose) (MNLDH2), EC 1.1.1.11, 1.1.1.67
   D-Mannitol + Nicotinamide adenine dinucleotide → D-Fructose + H+ + Nicotinamide adenine dinucleotide - reduced  (cytosol)
   Genes: k141_53_20
2. Mannitol dehydrogenase (MNLDHr), EC 1.1.1.255
   D-Mannitol + Nicotinamide adenine dinucleotide ⇌ H+ + D-Mannose + Nicotinamide adenine dinucleotide - reduced  (cytosol)
   Genes: k141_53_20

Cofactor biosynthesis: Folate biosynthesis
1. 5, 10 methylenetetrahydrofolate reductase NADPH (MTHFR3_1), EC 1.5.1.20
   2 H+ + 5,10-Methylenetetrahydrofolate + Nicotinamide adenine dinucleotide phosphate - reduced → 5-Methyltetrahydrofolate + Nicotinamide adenine dinucleotide phosphate  (cytosol)
   Genes: k141_0_187

Nitrite metabolism
1. NAR_syn_2
   Reduced ferredoxin + 2 H+ + Nitrate → Oxidized ferredoxin + H2O + Nitrite  (cytosol)
   Genes: k141_19_24
2. NTRARz
   Nitrate + Reduced thioredoxin → H2O + Nitrite + Oxidized thioredoxin  (cytosol)
   Genes: k141_115_183

Other
1. Ammomnium proton dissociation (NH3c)
   H+ + Ammonia ⇌ Ammonium  (cytosol)
   Genes: none (spontaneous)

NO3 transport
1. Nitrate transport, extracellular (NO3t)
   Nitrate [extracellular space] ⇌ Nitrate [cytosol]
   Genes: k141_116_2 or k141_53_32

Biomass and maintenance functions
1. Nucleoside-triphosphatase (ATP) (NTP1), EC 3.6.1.15, 3.6.1.3, 3.6.1.5, 3.6.1.8, 3.6.3.1, 3.6.3.10, 3.6.3.11, 3.6.3.12, 3.6.3.14, 3.6.3.15, 3.6.3.16, 3.6.3.17, 3.6.3.18, 3.6.3.19, 3.6.3.2, 3.6.3.20, 3.6.3.21, 3.6.3.22, 3.6.3.23, 3.6.3.24, 3.6.3.25, 3.6.3.26, 3.6.3.27, 3.6.3.28, 3.6.3.29, 3.6.3.3, 3.6.3.30, 3.6.3.31, 3.6.3.32, 3.6.3.33, 3.6.3.34, 3.6.3.35, 3.6.3.36, 3.6.3.37, 3.6.3.38, 3.6.3.39, 3.6.3.4, 3.6.3.40, 3.6.3.41, 3.6.3.42, 3.6.3.43, 3.6.3.44, 3.6.3.46, 3.6.3.47, 3.6.3.48, 3.6.3.49, 3.6.3.5, 3.6.3.50, 3.6.3.51, 3.6.3.52, 3.6.3.53, 3.6.3.54, 3.6.3.6, 3.6.3.7, 3.6.3.8, 3.6.3.9, 3.6.4.1, 3.6.4.10, 3.6.4.11, 3.6.4.12, 3.6.4.13, 3.6.4.2, 3.6.4.3, 3.6.4.4, 3.6.4.5, 3.6.4.6, 3.6.4.7, 3.6.4.8, 3.6.4.9
   ATP + H2O → ADP + H+ + Phosphate  (cytosol)
   Genes: k141_0_42 or k141_115_140
2. ATP maintenance requirement (ATPM), EC 3.6.1.15, 3.6.1.3, 3.6.1.5
   ATP + H2O → ADP + H+ + Phosphate  (cytosol)

Porphyrin and chlorophyll metabolism
1. PC2DHG
   Dihydrosirohydrochlorin + Nicotinamide adenine dinucleotide phosphate → H+ + Nicotinamide adenine dinucleotide phosphate - reduced + Sirohydrochlorin  (cytosol)
   Genes: k141_57_183

Gluconeogenesis
1. Pyruvate dehydrogenase (lipoamide) (PDHa), EC 1.2.4.1
   H+ + Lipoamide + Pyruvate → S-Acetyldihydrolipoamide + CO2  (cytosol)
   Genes: k141_196_138 or (k141_115_82 and k141_196_138) or (k141_115_82 and k141_196_138 and k141_199_185)
2. Pyruvate dehydrogenase (dihydrolipoamide) reversible (PDHbr), EC 2.3.1.12, 2.3.1.168
   S-Acetyldihydrolipoamide + Coenzyme A ⇌ Acetyl-CoA + Dihydrolipoamide  (cytosol)
   Genes: k141_115_82 or k141_196_139

Phenylalanine metabolism
1. Phenethylamine oxidase (PEAMNO), EC 1.4.3.21, 1.4.3.22, 1.4.3.4, 1.4.3.6
   H2O + O2 + Phenethylamine → Hydrogen peroxide + Ammonium + Phenylacetaldehyde  (cytosol)
2. D Amino acid dehydrogenase  phe D (PHET)
   Flavin adenine dinucleotide oxidized + H2O + D-phenylalanine + 2 H+ → Flavin adenine dinucleotide reduced + Ammonium + Phenylpyruvate  (cytosol)
   Genes: k141_2_55

Aromatic Compounds Degradation, Phenylacetyl CoA Catabolom
1. Phenethylamine pqq  oxidoreductase  deaminating (PEAMNO2pp)
   H2O + Phenethylamine + Pyrroloquinoline-quinone → Ammonium + Phenylacetaldehyde + Reduced pyrroloquinoline-quinone  (periplasm)

Pyruvate metabolism/TCA Reactions
1. Phosphoenolpyruvate carboxylase (PEPC)
   Bicarbonate + Phosphoenolpyruvate → Oxaloacetate + Phosphate  (cytosol)
   Genes: k141_73_126

Glyoxylate Biosynthesis
1. PHCHGS
   L 1 Pyrroline 3 hydroxy 5 carboxylate + H2O + H+ ⇌ L 4 Hydroxyglutamate semialdehyde  (cytosol)

Aromatic Compounds Degradation, Homogentisate pathway
1. L Phenylalanine tetrahydrobiopterinoxygen oxidoreductase  Tetrahydromonapterin (PHETHPTOX3)
   O2 + L-Phenylalanine + Tetrahydromonapterin → Dihydromonapterin + H2O + L-Tyrosine  (cytosol)

Phosphonate and phosphate metabolism
1. PHNO
   H2O + Nicotinamide adenine dinucleotide + Phosphonate ⇌ 3 H+ + Nicotinamide adenine dinucleotide - reduced + Phosphate  (cytosol)
   Genes: k141_0_104 or k141_0_105

CoA Biosynthesis
1. 4'-Phosphopantothenate:L-cysteine ligase (PPNCL3), EC 6.3.2.5
   D-4'-Phosphopantothenate + ATP + L-Cysteine → N-((R)-4-Phosphopantothenoyl)-L-cysteine + AMP + H+ + Diphosphate  (cytosol)
   Genes: k141_90_18

Amino acid metabolism: Proline and Arginine metabolism
1. Prolyl 4-hydroxylase (PROAKGOX1), EC 1.14.11.2
   2-Oxoglutarate + O2 + L-Proline → Trans 4 Hydroxy L proline + CO2 + Succinate  (cytosol)

Translation
1. Pseudouridylate synthase (PSUDS)
   Alpha-D-Ribose 5-phosphate + Uracil → H2O + Pseudouridine 5 phosphate  (cytosol)
   Genes: k141_121_10 or k141_53_137

Vitamin B6 metabolism
1. Pyridoxine oxidase (PYDXNO), EC 1.1.3.12, 1.4.3.5
   O2 + Pyridoxine → Hydrogen peroxide + Pyridoxal  (cytosol)
   Genes: k141_199_179
2. Pyridoxine:NADP+ 4-oxidoreductase (PYDXOR), EC 1.1.1.65
   H+ + Nicotinamide adenine dinucleotide phosphate - reduced + Pyridoxal → Nicotinamide adenine dinucleotide phosphate + Pyridoxine  (cytosol)
   Genes: k141_142_159 or k141_199_74

Raffinose Metabolism
1. Raffinose hydrolyzing enzyme (RAFH), EC 3.2.1.26
   H2O + Raffinose → D-Fructose + Melibiose  (cytosol)
   Genes: k141_120_126

siderophore biosynthesis
1. Salicylate synthase (SALSYN), EC 4.2.99.21
   Isochorismate → Pyruvate + Salicylate  (cytosol)
   Genes: k141_142_358

superoxide radicals degradation
1. Superoxide dismutase (SPODMpp), EC 1.15.1.1
   2 H+ + 2 Superoxide anion → Hydrogen peroxide + O2  (periplasm)
   Genes: k141_142_36

FUM transport
1. Succinate:fumarate antiporter (SUCFUMt)
   Fumarate [extracellular space] + Succinate [cytosol] ⇌ Fumarate [cytosol] + Succinate [extracellular space]
   Genes: k141_0_65

Sulfur Cysteine and methionine metabolism
1. Ferredoxin-sulfite reductase (SULR_syn), EC 1.8.7.1
   6 Reduced ferredoxin + 8 H+ + Sulfite → 6 Oxidized ferredoxin + 3 H2O + Hydrogen sulfide  (cytosol)
   Genes: k141_125_235

Aminosugar metabolism
1. UDP-N-acetyl-D-glucosamine 2-epimerase (Hydrolysis) (UAG2EMA), EC 3.2.1.183, 5.1.3.14, 5.1.3.7
   H2O + UDP-N-acetyl-D-glucosamine ⇌ N-Acetyl-D-mannosamine + H+ + UDP  (cytosol)
   Genes: k141_100_59 or k141_100_61
2. UDP-N-acetylglucosamine 4-epimerase (UAG4Ei), EC 5.1.3.2, 5.1.3.7
   UDP-N-acetyl-D-glucosamine ⇌ UDP-N-acetyl-D-galactosamine  (cytosol)
   Genes: k141_100_59 or k141_103_28 or k141_115_47

UREA CYCLE
1. Urease (UREA), EC 3.5.1.5
   H2O + 2 H+ + Urea → CO2 + 2 Ammonium  (cytosol)
   Genes: k141_125_273